Organism: Mus musculus
Category: Metabolic

Description
A triglyceride (TG, triacylglycerol, TAG, or triacylglyceride) is an ester derived from glycerol and three fatty acids. Triglycerides are the main constituents of body fat in humans and other animals, as well as vegetable fat. They are also present in the blood to enable the bidirectional transference of adipose fat and blood glucose from the liver, and are a major component of human skin oils (Wikipedia). De novo biosynthesis of triglycerides is also known as the phosphatidic acid pathway, and it is mainly associated with the liver and adipose tissue. All membrane-localized enzymes are coloured dark green in the image. First, dihydroxyacetone phosphate (or glycerone phosphate) from glycolysis is used by the cytosolic enzyme glycerol-3-phosphate dehydrogenase [NAD(+)] to synthesize sn-glycerol 3-phosphate. Second, the mitochondrial outer membrane enzyme glycerol-3-phosphate acyltransferase esterifies an acyl-group to the sn-1 position of sn-glycerol 3-phosphate to form 1-acyl-sn-glycerol 3-phosphate (lysophosphatidic acid or LPA). The next three steps are localized to the endoplasmic reticulum membrane. The enzyme 1-acyl-sn-glycerol-3-phosphate acyltransferase converts LPA into phosphatidic acid (1,2-diacyl-sn-glycerol 3-phosphate) by esterifying an acyl-group to the sn-2 position of the glycerol backbone. Next, magnesium-dependent phosphatidate phosphatase catalyzes the conversion of phosphatidic acid into diacylglycerol. Last, the enzyme diacylglycerol O-acyltransferase synthesizes triacylglycerol from diacylglycerol and a fatty acyl-CoA.

Proteins
Diacylglycerol O-acyltransferase 1 (Dgat1, Q9Z2A7); Glycerol-3-phosphate acyltransferase 1, mitochondrial (Gpam, Q61586); Phosphatidate phosphatase LPIN1 (Lpin1, Q91ZP3); 1-acyl-sn-glycerol-3-phosphate acyltransferase beta (Agpat2, Q8K3K7); Glycerol-3-phosphate dehydrogenase [NAD(+)], cytoplasmic (Gpd1, P13707)

Metabolites
Anteisopentacosanoyl-CoA; Coenzyme A; DG(a-25:0/i-16:0/0:0); Dihydroxyacetone phosphate; Glycerol 3-phosphate; Hydrogen Ion; Isohexadecanoyl-CoA; LPA(a-25:0/0:0); NAD; NADH; PA(a-25:0/i-16:0); Phosphate; TG(a-25:0/i-16:0/i-16:0); Water

Reactions
1. NADH + Dihydroxyacetone phosphate + Hydrogen Ion => NAD + Glycerol 3-phosphate; catalysed by Glycerol-3-phosphate dehydrogenase [NAD(+)], cytoplasmic (Gpd1)
2. Anteisopentacosanoyl-CoA + Glycerol 3-phosphate => Coenzyme A + LPA(a-25:0/0:0); catalysed by Glycerol-3-phosphate acyltransferase 1, mitochondrial (Gpam)
3. Transport: LPA(a-25:0/0:0) [Mitochondrial Outer Membrane] => LPA(a-25:0/0:0) [Endoplasmic Reticulum Membrane]
4. LPA(a-25:0/0:0) + Isohexadecanoyl-CoA => Coenzyme A + PA(a-25:0/i-16:0); catalysed by 1-acyl-sn-glycerol-3-phosphate acyltransferase beta (Agpat2)
5. Water + PA(a-25:0/i-16:0) => Phosphate + DG(a-25:0/i-16:0/0:0); catalysed by Phosphatidate phosphatase LPIN1 (Lpin1)
6. Isohexadecanoyl-CoA + DG(a-25:0/i-16:0/0:0) => Coenzyme A + TG(a-25:0/i-16:0/i-16:0); catalysed by Diacylglycerol O-acyltransferase 1 (Dgat1)

Linked pathways
Glycolysis via Dihydroxyacetone phosphate

Pathway: De Novo Triacylglycerol Biosynthesis TG(a-25:0/i-16:0/i-16:0) (SMP0103596, PW104636)